KBase model GCF_000233915.3: Carbon fixation in photosynthetic organisms
Organism: Pseudoxanthomonas spadix BD-a59
3 reactions and 4 genes.
The model file names no subsystems; reactions are grouped by the subsystem or pathway that their identifiers have in BiGG, VMH, KEGG or MetaCyc, so a group may be only a fragment of its pathway.

1. Sedoheptulose 1,7-bisphosphate D-glyceraldehyde-3-phosphate-lyase, EC 4.1.2.-, 4.1.2.13
   Sedoheptulose 1,7-bisphosphate <=> Glycerone-phosphate + D-Erythrose4-phosphate  (cytosol)
   Genes: DSC_RS12025 and DSC_RS15385

2. D-Fructose 6-phosphate:D-glyceraldehyde-3-phosphate glycolaldehyde transferase, EC 2.2.1.1
   D-fructose-6-phosphate + Glyceraldehyde3-phosphate <=> D-Xylulose5-phosphate + D-Erythrose4-phosphate  (cytosol)
   Genes: DSC_RS03930

3. D-fructose-6-phosphate D-erythrose-4-phosphate-lyase (adding phosphate; acetyl-phosphate-forming), EC 4.1.2.22
   Phosphate + D-fructose-6-phosphate => H2O + Acetylphosphate + D-Erythrose4-phosphate  (cytosol)
   Genes: DSC_RS10850